Amino sugar and nucleotide sugar metabolism in Lactiplantibacillus plantarum WCFS1
Subsystem of Lactobacillus plantarum WCFS1 (Tjmoutinho/Lactobacillus), a genome-scale metabolic model of Lactiplantibacillus plantarum WCFS1. It holds 14 reactions and 18 genes.
The model file names no subsystems; reactions are grouped by the subsystem or pathway that their identifiers have in BiGG, VMH, KEGG or MetaCyc, so a group may be only a fragment of its pathway.

- Neu5Ac <=> Pyruvate + N-Acetyl-D-mannosamine in the cytosol. N-Acetylneuraminate pyruvate-lyase (N-acetyl-D-mannosamine-forming) (EC 2.7.1.59, 4.1.3.3, 4.2.1.66), encoded by 220668_._9_._peg_._2977 or 220668_._9_._peg_._2977.
- ATP + N-Acetyl-D-mannosamine <=> ADP + H+ + N-Acetylmannosamine 6-phosphate in the cytosol. ATP:N-acyl-D-mannosamine 6-phosphotransferase (EC 2.7.1.60), encoded by 220668_._9_._peg_._2474 or 220668_._9_._peg_._2976 or 220668_._9_._peg_._3030.
- N-Acetyl-D-glucosamine 6-phosphate <=> N-Acetylmannosamine 6-phosphate in the cytosol. N-Acetyl-D-glucosamine 6-phosphate 2-epimerase (EC 5.1.3.9), encoded by 220668_._9_._peg_._2979.
- CDPparatose <=> CDPtyvelose in the cytosol. CDP-3,6-dideoxy-D-glucose 2-epimerase (EC 5.1.3.10), encoded by 220668_._9_._peg_._991.
- H2O + N-Acetyl-D-glucosamine 6-phosphate <=> Acetate + D-Glucosamine phosphate in the cytosol. N-Acetyl-D-glucosamine-6-phosphate amidohydrolase (EC 3.5.1.25), encoded by 220668_._9_._peg_._466.
- H2O + D-Glucosamine phosphate => NH3 + D-fructose-6-phosphate in the cytosol. D-glucosamine-6-phosphate aminohydrolase (ketol isomerizing) (EC 3.5.99.6), encoded by 220668_._9_._peg_._188.
- D-Glucosamine1-phosphate <=> D-Glucosamine phosphate in the cytosol. D-Glucosamine 1-phosphate 1,6-phosphomutase (EC 5.4.2.10), encoded by 220668_._9_._peg_._695.
- NADP + UDP-MurNAc <=> NADPH + H+ + UDP-N-acetylglucosamine enolpyruvate in the cytosol. UDP-N-acetylmuramate:NADP+ oxidoreductase (EC 1.1.1.158, 1.3.1.98), encoded by 220668_._9_._peg_._689.
- UDP-N-acetylglucosamine + Phosphoenolpyruvate <=> Phosphate + UDP-N-acetylglucosamine enolpyruvate in the cytosol. Phosphoenolpyruvate:UDP-N-acetyl-D-glucosamine 1-carboxyvinyl-transferase (EC 2.5.1.7), encoded by 220668_._9_._peg_._1995 or 220668_._9_._peg_._419.
- Acetyl-CoA + D-Glucosamine1-phosphate => CoA + H+ + N-Acetyl-D-glucosamine1-phosphate in the cytosol. Acetyl-CoA:D-glucosamine-1-phosphate N-acetyltransferase (EC 2.3.1.157), encoded by 220668_._9_._peg_._385 and 220668_._9_._peg_._385.
- UTP + N-Acetyl-D-glucosamine1-phosphate <=> PPi + UDP-N-acetylglucosamine in the cytosol. UTP:N-acetyl-alpha-D-glucosamine-1-phosphate uridylyltransferase (EC 2.7.7.23), encoded by (220668_._9_._peg_._385 and 220668_._9_._peg_._385) or 220668_._9_._peg_._19.
- H2O + UDP-N-acetylglucosamine => UDP + N-Acetyl-D-mannosamine in the cytosol. UDP-N-acetyl-D-glucosamine 2-epimerase (EC 3.2.1.183, 5.1.3.14), encoded by 220668_._9_._peg_._991.
- UDP-N-acetylglucosamine <=> UDP-N-acetyl-D-galactosamine in the cytosol. UDP-N-acetyl-D-glucosamine 4-epimerase (EC 5.1.3.2, 5.1.3.7), encoded by 220668_._9_._peg_._1018 or 220668_._9_._peg_._1782 or 220668_._9_._peg_._2897 or 220668_._9_._peg_._596.
- UDP-N-acetylglucosamine <=> UDP-N-acetyl-D-mannosamine in the cytosol. UDP-N-acetyl-D-glucosamine 2-epimerase (EC 5.1.3.14), encoded by 220668_._9_._peg_._991.